A KEGG organism pathway
Organism: Chryseobacterium sp. 6424 (Prokaryotes > Bacteria > Bacteroidota > Chryseobacterium)
The steps and any description are KEGG's general ones. This genome's genes are matched to them by orthology.

[Reactions]
Chloroacetaldehyde => Chloroacetic acid. Chloroacetaldehyde + NAD+ + H2O <=> Chloroacetic acid + NADH + H+ (R05286, EC 1.2.1.3). Catalysed by aldehyde dehydrogenase (NAD+): CO230_07190.
Chloroacetic acid => Glycolate. Chloroacetic acid + H2O <=> Glycolate + Hydrochloric acid (R05287, EC 3.8.1.2). Catalysed by 2-haloacid dehalogenase: CO230_05800.
trans-3-Chloroallyl aldehyde => trans-3-Chloroacrylic acid. trans-3-Chloroallyl aldehyde + H2O <=> trans-3-Chloroacrylic acid + 2 H+ (R05237, EC 1.2.1.3). Catalysed by aldehyde dehydrogenase (NAD+): CO230_07190.
cis-3-Chloroallyl aldehyde => cis-3-Chloroacrylic acid. cis-3-Chloroallyl aldehyde + H2O <=> cis-3-Chloroacrylic acid + 2 H+ (R05238, EC 1.2.1.3). Catalysed by aldehyde dehydrogenase (NAD+): CO230_07190.

The pathway described above: Chloroalkane and chloroalkene degradation - Chryseobacterium sp. 6424
KEGG pathway chrz00625
Class: Metabolism > Xenobiotics biodegradation and metabolism
